SRR9205777.asm1 (Gibbons-Lab/2021_microbiome_course_data): Glycerophospholipid metabolism
Organism: an organism or community that the file does not name
105 reactions and 12 genes.
The model file names no subsystems; reactions are grouped by the subsystem or pathway that their identifiers have in BiGG, VMH, KEGG or MetaCyc, so a group may be only a fragment of its pathway.

1. 2-acyl-glycerophospho-ethanolamine acyltransferase (n-C14:0)
   2-Acyl-sn-glycero-3-phosphoethanolamine (n-C14:0) + ATP + Tetradecanoate (n-C14:0) → AMP + Phosphatidylethanolamine (ditetradecanoyl, n-C14:0) + Diphosphate  (cytosol)
   Genes: k141_15_61 or k141_71_71

2. 2-acyl-glycerophospho-ethanolamine acyltransferase (n-C16:0), EC 2.3.1.40
   2-Acyl-sn-glycero-3-phosphoethanolamine (n-C16:0) + ATP + Hexadecanoate (n-C16:0) → AMP + Phosphatidylethanolamine (dihexadecanoyl, n-C16:0) + Diphosphate  (cytosol)
   Genes: k141_15_61 or k141_71_71

3. 2-acyl-glycerophospho-ethanolamine acyltransferase (n-C18:0), EC 2.3.1.40
   2-Acyl-sn-glycero-3-phosphoethanolamine (n-C18:0) + ATP + Octadecanoate (n-C18:0) → AMP + Phosphatidylethanolamine (dioctadecanoyl, n-C18:0) + Diphosphate  (cytosol)
   Genes: k141_15_61 or k141_71_71

4. 2-acyl-glycerophospho-ethanolamine acyltransferase (n-C18:1)
   2-Acyl-sn-glycero-3-phosphoethanolamine (n-C18:1) + ATP + Octadecenoate (n-C18:1) → AMP + Phosphatidylethanolamine (dioctadec-11-enoyl, n-C18:1) + Diphosphate  (cytosol)
   Genes: k141_15_61 or k141_71_71

5. 2-acyl-glycerophospho-glycerol acyltransferase (n-C16:0)
   2-Acyl-sn-glycero-3-phosphoglycerol (n-C16:0) + ATP + Hexadecanoate (n-C16:0) → AMP + Phosphatidylglycerol (dihexadecanoyl, n-C16:0) + Diphosphate  (cytosol)
   Genes: k141_15_61 or k141_71_71

6. Cardiolipin synthase (n-C16:0)
   2 Phosphatidylglycerol (dihexadecanoyl, n-C16:0) ⇌ Cardiolipin (tetrahexadecanoyl, n-C16:0) + Glycerol  (cytosol)
   Genes: k141_86_101

7. CLS
   CDP-1,2-dihexadecanoylglycerol + Phosphatidylglycerol (dihexadecanoyl, n-C16:0) ⇌ Cardiolipin (tetrahexadecanoyl, n-C16:0) + CMP + H+  (cytosol)

8. 2-acyl-glycerophospho-glycerol acyltransferase (n-C18:1)
   2-Acyl-sn-glycero-3-phosphoglycerol (n-C18:1) + ATP + Octadecenoate (n-C18:1) → AMP + Phosphatidylglycerol (dioctadec-11-enoyl, n-C18:1) + Diphosphate  (cytosol)
   Genes: k141_15_61 or k141_71_71

9. Acyl-(acyl carrier protein):phosphate acyltransferase (C12:0)
   Dodecanoyl-ACP (n-C12:0ACP) + H+ + Phosphate → Acyl carrier protein + Dodecanoly-phosphate (n-C12:0)  (cytosol)
   Genes: k141_17_65

10. Acylphosphatase (C12:0)
   Dodecanoly-phosphate (n-C12:0) + H2O → Dodecanoate (n-C12:0) + 2 H+ + Phosphate  (cytosol)

11. 2-acyl-glycerophospho-ethanolamine acyltransferase (n-C12:0)
   2-Acyl-sn-glycero-3-phosphoethanolamine (n-C12:0) + ATP + Dodecanoate (n-C12:0) → AMP + Phosphatidylethanolamine (didodecanoyl, n-C12:0) + Diphosphate  (cytosol)
   Genes: k141_15_61 or k141_71_71

12. 2-acyl-glycerophospho-glycerol acyltransferase (n-C12:0)
   2-Acyl-sn-glycero-3-phosphoglycerol (n-C12:0) + ATP + Dodecanoate (n-C12:0) → AMP + Phosphatidylglycerol (didodecanoyl, n-C12:0) + Diphosphate  (cytosol)
   Genes: k141_15_61 or k141_71_71

13. Acyl-(acyl carrier protein):phosphate acyltransferase (C14:1)
   H+ + Phosphate + Cis-tetradec-7-enoyl-[acyl-carrier protein] (n-C14:1) → Acyl carrier protein + Tetradecanoyl-phosphate (n-C14:1)  (cytosol)
   Genes: k141_17_65

14. Acylphosphatase (C14:1)
   H2O + Tetradecanoyl-phosphate (n-C14:1) → 2 H+ + Phosphate + Tetradecenoate (n-C14:1)  (cytosol)

15. 2-acyl-glycerophospho-ethanolamine acyltransferase (n-C14:1)
   2-Acyl-sn-glycero-3-phosphoethanolamine (n-C14:1) + ATP + Tetradecenoate (n-C14:1) → AMP + Phosphatidylethanolamine (ditetradec-7-enoyl, n-C14:1) + Diphosphate  (cytosol)
   Genes: k141_15_61 or k141_71_71

16. 2-acyl-glycerophospho-glycerol acyltransferase (n-C14:1)
   2-Acyl-sn-glycero-3-phosphoglycerol (n-C14:1) + ATP + Tetradecenoate (n-C14:1) → AMP + Phosphatidylglycerol (ditetradec-7-enoyl, n-C14:1) + Diphosphate  (cytosol)
   Genes: k141_15_61 or k141_71_71

17. Acyl-(acyl carrier protein):phosphate acyltransferase (C16:1)
   H+ + Cis-hexadec-9-enoyl-[acyl-carrier protein] (n-C16:1) + Phosphate → Acyl carrier protein + Hexadecanoyl-phosphate (n-C16:1)  (cytosol)
   Genes: k141_17_65

18. Acylphosphatase (C16:1)
   H2O + Hexadecanoyl-phosphate (n-C16:1) → 2 H+ + Hexadecenoate (n-C16:1) + Phosphate  (cytosol)

19. 2-acyl-glycerophospho-ethanolamine acyltransferase (n-C16:1)
   2-Acyl-sn-glycero-3-phosphoethanolamine (n-C16:1) + ATP + Hexadecenoate (n-C16:1) → AMP + Phosphatidylethanolamine (dihexadec-9enoyl, n-C16:1) + Diphosphate  (cytosol)
   Genes: k141_15_61 or k141_71_71

20. 2-acyl-glycerophospho-glycerol acyltransferase (n-C16:1)
   2-Acyl-sn-glycero-3-phosphoglycerol (n-C16:1) + ATP + Hexadecenoate (n-C16:1) → AMP + Phosphatidylglycerol (dihexadec-9-enoyl, n-C16:1) + Diphosphate  (cytosol)
   Genes: k141_15_61 or k141_71_71

21. Diacylglycerol kinase (n-C12:0)
   1,2-Diacyl-sn-glycerol (didodecanoyl, n-C12:0) + ATP → ADP + H+ + 1,2-didodecanoyl-sn-glycerol 3-phosphate  (cytosol)

22. CDP-diacylglycerol synthetase (n-C12:0), EC 2.7.7.41
   CTP + H+ + 1,2-didodecanoyl-sn-glycerol 3-phosphate → CDP-1,2-didodecanoylglycerol + Diphosphate  (cytosol)
   Genes: k141_86_126

23. Phosphatidylglycerol synthase (n-C12:0), EC 2.7.8.5
   CDP-1,2-didodecanoylglycerol + Glycerol 3-phosphate → CMP + H+ + Phosphatidylglycerophosphate (didodecanoyl, n-C12:0)  (cytosol)

24. Phosphatidylglycerol phosphate phosphatase (n-C14:0), EC 3.1.3.27
   H2O + Phosphatidylglycerophosphate (didodecanoyl, n-C12:0) → Phosphatidylglycerol (didodecanoyl, n-C12:0) + Phosphate  (cytosol)
   Genes: k141_25_170

25. Phosphatidylserine syntase (n-C12:0), EC 2.7.8.8
   CDP-1,2-didodecanoylglycerol + L-Serine → CMP + H+ + Phosphatidylserine (didodecanoyl, n-C12:0)  (cytosol)
   Genes: k141_75_96

26. Phosphatidylserine decarboxylase (n-C12:0), EC 4.1.1.65
   H+ + Phosphatidylserine (didodecanoyl, n-C12:0) → CO2 + Phosphatidylethanolamine (didodecanoyl, n-C12:0)  (cytosol)
   Genes: k141_75_97

27. Diacylglycerol kinase (n-C14:0)
   1,2-Diacyl-sn-glycerol (ditetradecanoyl, n-C14:0) + ATP → ADP + H+ + 1,2-ditetradecanoyl-sn-glycerol 3-phosphate  (cytosol)

28. CDP-diacylglycerol synthetase (n-C14:0), EC 2.7.7.41
   CTP + H+ + 1,2-ditetradecanoyl-sn-glycerol 3-phosphate → CDP-1,2-ditetradecanoylglycerol + Diphosphate  (cytosol)
   Genes: k141_86_126

29. Phosphatidylglycerol synthase (n-C14:0)
   CDP-1,2-ditetradecanoylglycerol + Glycerol 3-phosphate → CMP + H+ + Phosphatidylglycerophosphate (ditetradecanoyl, n-C14:0)  (cytosol)

30. Phosphatidylglycerol phosphate phosphatase (n-C14:0)
   H2O + Phosphatidylglycerophosphate (ditetradecanoyl, n-C14:0) → Phosphatidylglycerol (ditetradecanoyl, n-C14:0) + Phosphate  (cytosol)
   Genes: k141_25_170

31. Diacylglycerol kinase (n-C14:1)
   1,2-Diacyl-sn-glycerol (ditetradec-7-enoyl, n-C14:1) + ATP → ADP + H+ + 1,2-ditetradec-7-enoyl-sn-glycerol 3-phosphate  (cytosol)

32. CDP-diacylglycerol synthetase (n-C14:1), EC 2.7.7.41
   CTP + H+ + 1,2-ditetradec-7-enoyl-sn-glycerol 3-phosphate → CDP-1,2-ditetradec-7-enoylglycerol + Diphosphate  (cytosol)
   Genes: k141_86_126

33. Phosphatidylglycerol synthase (n-C14:1)
   CDP-1,2-ditetradec-7-enoylglycerol + Glycerol 3-phosphate → CMP + H+ + Phosphatidylglycerophosphate (ditetradec-7-enoyl, n-C14:1)  (cytosol)

34. Phosphatidylglycerol phosphate phosphatase (n-C14:1)
   H2O + Phosphatidylglycerophosphate (ditetradec-7-enoyl, n-C14:1) → Phosphatidylglycerol (ditetradec-7-enoyl, n-C14:1) + Phosphate  (cytosol)
   Genes: k141_25_170

35. Phosphatidylserine syntase (n-C14:1)
   CDP-1,2-ditetradec-7-enoylglycerol + L-Serine → CMP + H+ + Phosphatidylserine (ditetradec-7-enoyl, n-C14:1)  (cytosol)
   Genes: k141_75_96

36. Phosphatidylserine decarboxylase (n-C14:1)
   H+ + Phosphatidylserine (ditetradec-7-enoyl, n-C14:1) → CO2 + Phosphatidylethanolamine (ditetradec-7-enoyl, n-C14:1)  (cytosol)
   Genes: k141_75_97

37. Diacylglycerol kinase (n-C16:0), EC 2.7.1.107
   1,2-Diacyl-sn-glycerol (dihexadecanoyl, n-C16:0) + ATP → ADP + H+ + 1,2-dihexadecanoyl-sn-glycerol 3-phosphate  (cytosol)

38. CDP-diacylglycerol synthetase (n-C16:0), EC 2.7.7.41
   CTP + H+ + 1,2-dihexadecanoyl-sn-glycerol 3-phosphate → CDP-1,2-dihexadecanoylglycerol + Diphosphate  (cytosol)
   Genes: k141_86_126

39. Phosphatidylglycerol synthase (n-C16:0), EC 2.7.8.5
   CDP-1,2-dihexadecanoylglycerol + Glycerol 3-phosphate → CMP + H+ + Phosphatidylglycerophosphate (dihexadecanoyl, n-C16:0)  (cytosol)
   Genes: k141_25_168

40. Phosphatidylglycerol phosphate phosphatase (n-C16:0), EC 3.1.3.27
   H2O + Phosphatidylglycerophosphate (dihexadecanoyl, n-C16:0) → Phosphatidylglycerol (dihexadecanoyl, n-C16:0) + Phosphate  (cytosol)
   Genes: k141_25_170

41. Diacylglycerol kinase (n-C16:1)
   1,2-Diacyl-sn-glycerol (dihexadec-9-enoyl, n-C16:1) + ATP → ADP + H+ + 1,2-dihexadec-9-enoyl-sn-glycerol 3-phosphate  (cytosol)

42. CDP-diacylglycerol synthetase (n-C16:1), EC 2.7.7.41
   CTP + H+ + 1,2-dihexadec-9-enoyl-sn-glycerol 3-phosphate → CDP-1,2-dihexadec-9-enoylglycerol + Diphosphate  (cytosol)
   Genes: k141_86_126

43. Phosphatidylglycerol synthase (n-C16:1), EC 2.7.8.5
   CDP-1,2-dihexadec-9-enoylglycerol + Glycerol 3-phosphate → CMP + H+ + Phosphatidylglycerophosphate (dihexadec-9-enoyl, n-C16:1)  (cytosol)

44. Phosphatidylglycerol phosphate phosphatase (n-C16:1), EC 3.1.3.27
   H2O + Phosphatidylglycerophosphate (dihexadec-9-enoyl, n-C16:1) → Phosphatidylglycerol (dihexadec-9-enoyl, n-C16:1) + Phosphate  (cytosol)
   Genes: k141_25_170

45. Phosphatidylserine syntase (n-C16:1), EC 2.7.8.8
   CDP-1,2-dihexadec-9-enoylglycerol + L-Serine → CMP + H+ + Phosphatidylserine (dihexadec-9-enoyl, n-C16:1)  (cytosol)
   Genes: k141_75_96

46. Phosphatidylserine decarboxylase (n-C16:1), EC 4.1.1.65
   H+ + Phosphatidylserine (dihexadec-9-enoyl, n-C16:1) → CO2 + Phosphatidylethanolamine (dihexadec-9enoyl, n-C16:1)  (cytosol)
   Genes: k141_75_97

47. Diacylglycerol kinase (n-C18:0)
   1,2-Diacyl-sn-glycerol (dioctadecanoyl, n-C18:0) + ATP → ADP + H+ + 1,2-dioctadecanoyl-sn-glycerol 3-phosphate  (cytosol)

48. CDP-diacylglycerol synthetase (n-C18:0), EC 2.7.7.41
   CTP + H+ + 1,2-dioctadecanoyl-sn-glycerol 3-phosphate → CDP-1,2-dioctadecanoylglycerol + Diphosphate  (cytosol)
   Genes: k141_86_126

49. Phosphatidylglycerol synthase (n-C18:0), EC 2.7.8.5
   CDP-1,2-dioctadecanoylglycerol + Glycerol 3-phosphate → CMP + H+ + Phosphatidylglycerophosphate (dioctadecanoyl, n-C18:0)  (cytosol)

50. Phosphatidylglycerol phosphate phosphatase (n-C18:0), EC 3.1.3.27
   H2O + Phosphatidylglycerophosphate (dioctadecanoyl, n-C18:0) → Phosphatidylglycerol (dioctadecanoyl, n-C18:0) + Phosphate  (cytosol)
   Genes: k141_25_170

51. Diacylglycerol kinase (n-C18:1)
   1,2-Diacyl-sn-glycerol (dioctadec-11-enoyl, n-C18:1) + ATP → ADP + H+ + 1,2-dioctadec-11-enoyl-sn-glycerol 3-phosphate  (cytosol)

52. CDP-diacylglycerol synthetase (n-C18:1), EC 2.7.7.41
   CTP + H+ + 1,2-dioctadec-11-enoyl-sn-glycerol 3-phosphate → CDP-1,2-dioctadec-11-enoylglycerol + Diphosphate  (cytosol)
   Genes: k141_86_126

53. Phosphatidylglycerol synthase (n-C18:1), EC 2.7.8.5
   CDP-1,2-dioctadec-11-enoylglycerol + Glycerol 3-phosphate → CMP + H+ + Phosphatidylglycerophosphate (dioctadec-11-enoyl, n-C18:1)  (cytosol)

54. Phosphatidylglycerol phosphate phosphatase (n-C18:1), EC 3.1.3.27
   H2O + Phosphatidylglycerophosphate (dioctadec-11-enoyl, n-C18:1) → Phosphatidylglycerol (dioctadec-11-enoyl, n-C18:1) + Phosphate  (cytosol)
   Genes: k141_25_170

55. Glycerol 3 phosphate dehydrogenase  NAD, EC 1.1.1.8, 1.1.1.94
   Dihydroxyacetone phosphate + H+ + NADH ⇌ Glycerol 3-phosphate + NAD+  (cytosol)
   Genes: k141_20_4

56. Glycerol-3-phosphate acyltransferase (C12:0), EC 2.3.1.15
   Dodecanoyl-ACP (n-C12:0ACP) + Glycerol 3-phosphate → 1-dodecanoyl-sn-glycerol 3-phosphate + Acyl carrier protein  (cytosol)
   Genes: k141_17_65

57. 1-tetradecanoyl-sn-glycerol 3-phosphate O-acyltransferase (n-C12:0), EC 2.3.1.51
   1-dodecanoyl-sn-glycerol 3-phosphate + Dodecanoyl-ACP (n-C12:0ACP) → Acyl carrier protein + 1,2-didodecanoyl-sn-glycerol 3-phosphate  (cytosol)
   Genes: k141_27_31

58. Glycerol-3-phosphate acyltransferase (C14:1), EC 2.3.1.15
   Glycerol 3-phosphate + Cis-tetradec-7-enoyl-[acyl-carrier protein] (n-C14:1) → 1-tetradec-7-enoyl-sn-glycerol 3-phosphate + Acyl carrier protein  (cytosol)
   Genes: k141_17_65

59. 1-tetradec-7-enoyl-sn-glycerol 3-phosphate O-acyltransferase (n-C14:1), EC 2.3.1.51
   1-tetradec-7-enoyl-sn-glycerol 3-phosphate + Cis-tetradec-7-enoyl-[acyl-carrier protein] (n-C14:1) → Acyl carrier protein + 1,2-ditetradec-7-enoyl-sn-glycerol 3-phosphate  (cytosol)
   Genes: k141_27_31

60. Glycerol-3-phosphate acyltransferase (C16:1), EC 2.3.1.15
   Glycerol 3-phosphate + Cis-hexadec-9-enoyl-[acyl-carrier protein] (n-C16:1) → 1-hexadec-9-enoyl-sn-glycerol 3-phosphate + Acyl carrier protein  (cytosol)
   Genes: k141_17_65

61. 1-hexadec-7-enoyl-sn-glycerol 3-phosphate O-acyltransferase (n-C16:1), EC 2.3.1.51
   1-hexadec-9-enoyl-sn-glycerol 3-phosphate + Cis-hexadec-9-enoyl-[acyl-carrier protein] (n-C16:1) → Acyl carrier protein + 1,2-dihexadec-9-enoyl-sn-glycerol 3-phosphate  (cytosol)
   Genes: k141_27_31

62. Lysophospholipase L2 (2-acylglycerophosphoethanolamine, n-C14:1)
   2-Acyl-sn-glycero-3-phosphoethanolamine (n-C14:1) + H2O → Sn-Glycero-3-phosphoethanolamine + H+ + Tetradecenoate (n-C14:1)  (cytosol)

63. Glycerophosphodiester phosphodiesterase (Glycerophosphoethanolamine), EC 3.1.4.2, 3.1.4.46
   Sn-Glycero-3-phosphoethanolamine + H2O → Ethanolamine + Glycerol 3-phosphate + H+  (cytosol)

64. Lysophospholipase L2 (2-acylglycerophosphoethanolamine, n-C16:1)
   2-Acyl-sn-glycero-3-phosphoethanolamine (n-C16:1) + H2O → Sn-Glycero-3-phosphoethanolamine + H+ + Hexadecenoate (n-C16:1)  (cytosol)

65. Phosphatidylglycerol phosphate phosphatase (periplasm, n-C14:0), EC 3.1.3.27
   H2O + Phosphatidylglycerophosphate (didodecanoyl, n-C12:0) → Phosphatidylglycerol (didodecanoyl, n-C12:0) + Phosphate  (periplasm)
   Genes: k141_25_170

66. Cardiolipin synthase (periplasmic, n-C12:0)
   2 Phosphatidylglycerol (didodecanoyl, n-C12:0) ⇌ Cardiolipin (tetradodecanoyl, n-C12:0) + Glycerol  (periplasm)
   Genes: k141_35_36 or k141_86_101

67. Cardiolipin hydrolase (periplasm, n-C12:0)
   Cardiolipin (tetradodecanoyl, n-C12:0) + H2O → H+ + 1,2-didodecanoyl-sn-glycerol 3-phosphate + Phosphatidylglycerol (didodecanoyl, n-C12:0)  (periplasm)

68. Phosphatidate phosphatase (periplasmic, n-C12:0)
   H2O + 1,2-didodecanoyl-sn-glycerol 3-phosphate → 1,2-Diacyl-sn-glycerol (didodecanoyl, n-C12:0) + Phosphate  (periplasm)

69. Phospholipase A1 (phosphatidylglycerol, n-C12:0) (periplasm)
   H2O + Phosphatidylglycerol (didodecanoyl, n-C12:0) → 2-Acyl-sn-glycero-3-phosphoglycerol (n-C12:0) + Dodecanoate (n-C12:0) + H+  (periplasm)

70. Cardiolipin synthase (periplasmic, n-C14:0)
   2 Phosphatidylglycerol (ditetradecanoyl, n-C14:0) ⇌ Cardiolipin (tetratetradecanoyl, n-C14:0) + Glycerol  (periplasm)
   Genes: k141_35_36 or k141_86_101

71. Cardiolipin hydrolase (periplasm, n-C14:0)
   Cardiolipin (tetratetradecanoyl, n-C14:0) + H2O → H+ + 1,2-ditetradecanoyl-sn-glycerol 3-phosphate + Phosphatidylglycerol (ditetradecanoyl, n-C14:0)  (periplasm)

72. Phosphatidate phosphatase (periplasmic, n-C14:0)
   H2O + 1,2-ditetradecanoyl-sn-glycerol 3-phosphate → 1,2-Diacyl-sn-glycerol (ditetradecanoyl, n-C14:0) + Phosphate  (periplasm)

73. Cardiolipin synthase (periplasmic, n-C14:1)
   2 Phosphatidylglycerol (ditetradec-7-enoyl, n-C14:1) ⇌ Cardiolipin (tetratetradec-7-enoyl, n-C14:1) + Glycerol  (periplasm)
   Genes: k141_35_36 or k141_86_101

74. Cardiolipin hydrolase (periplasm, n-C14:1)
   Cardiolipin (tetratetradec-7-enoyl, n-C14:1) + H2O → H+ + 1,2-ditetradec-7-enoyl-sn-glycerol 3-phosphate + Phosphatidylglycerol (ditetradec-7-enoyl, n-C14:1)  (periplasm)

75. Phosphatidate phosphatase (periplasmic, n-C14:1)
   H2O + 1,2-ditetradec-7-enoyl-sn-glycerol 3-phosphate → 1,2-Diacyl-sn-glycerol (ditetradec-7-enoyl, n-C14:1) + Phosphate  (periplasm)

76. Phospholipase A1 (phosphatidylglycerol, n-C14:1) (periplasm)
   H2O + Phosphatidylglycerol (ditetradec-7-enoyl, n-C14:1) → 2-Acyl-sn-glycero-3-phosphoglycerol (n-C14:1) + H+ + Tetradecenoate (n-C14:1)  (periplasm)

77. Cardiolipin synthase (periplasmic, n-C16:0)
   2 Phosphatidylglycerol (dihexadecanoyl, n-C16:0) ⇌ Cardiolipin (tetrahexadecanoyl, n-C16:0) + Glycerol  (periplasm)
   Genes: k141_35_36 or k141_86_101

78. Cardiolipin hydrolase (periplasm, n-C16:0)
   Cardiolipin (tetrahexadecanoyl, n-C16:0) + H2O → H+ + 1,2-dihexadecanoyl-sn-glycerol 3-phosphate + Phosphatidylglycerol (dihexadecanoyl, n-C16:0)  (periplasm)

79. Phosphatidate phosphatase (periplasmic, n-C16:0), EC 3.1.3.4
   H2O + 1,2-dihexadecanoyl-sn-glycerol 3-phosphate → 1,2-Diacyl-sn-glycerol (dihexadecanoyl, n-C16:0) + Phosphate  (periplasm)

80. Phospholipase A1 (phosphatidylglycerol, n-C16:0) (periplasm)
   H2O + Phosphatidylglycerol (dihexadecanoyl, n-C16:0) → 2-Acyl-sn-glycero-3-phosphoglycerol (n-C16:0) + H+ + Hexadecanoate (n-C16:0)  (periplasm)

81. Cardiolipin synthase (periplasmic, n-C16:1)
   2 Phosphatidylglycerol (dihexadec-9-enoyl, n-C16:1) ⇌ Cardiolipin (tetrahexadec-9-enoyl, n-C16:1) + Glycerol  (periplasm)
   Genes: k141_35_36 or k141_86_101

82. Cardiolipin hydrolase (periplasm, n-C16:1)
   Cardiolipin (tetrahexadec-9-enoyl, n-C16:1) + H2O → H+ + 1,2-dihexadec-9-enoyl-sn-glycerol 3-phosphate + Phosphatidylglycerol (dihexadec-9-enoyl, n-C16:1)  (periplasm)

83. Phosphatidate phosphatase (periplasmic, n-C16:1)
   H2O + 1,2-dihexadec-9-enoyl-sn-glycerol 3-phosphate → 1,2-Diacyl-sn-glycerol (dihexadec-9-enoyl, n-C16:1) + Phosphate  (periplasm)

84. Phospholipase A1 (phosphatidylglycerol, n-C16:1) (periplasm)
   H2O + Phosphatidylglycerol (dihexadec-9-enoyl, n-C16:1) → 2-Acyl-sn-glycero-3-phosphoglycerol (n-C16:1) + H+ + Hexadecenoate (n-C16:1)  (periplasm)

85. Cardiolipin synthase (periplasmic, n-C18:0)
   2 Phosphatidylglycerol (dioctadecanoyl, n-C18:0) ⇌ Cardiolipin (tetraoctadecanoyl, n-C18:0) + Glycerol  (periplasm)
   Genes: k141_35_36 or k141_86_101

86. Cardiolipin hydrolase (periplasm, n-C18:0)
   Cardiolipin (tetraoctadecanoyl, n-C18:0) + H2O → H+ + 1,2-dioctadecanoyl-sn-glycerol 3-phosphate + Phosphatidylglycerol (dioctadecanoyl, n-C18:0)  (periplasm)

87. Phosphatidate phosphatase (periplasmic, n-C18:0)
   H2O + 1,2-dioctadecanoyl-sn-glycerol 3-phosphate → 1,2-Diacyl-sn-glycerol (dioctadecanoyl, n-C18:0) + Phosphate  (periplasm)

88. Cardiolipin synthase (periplasmic, n-C18:1)
   2 Phosphatidylglycerol (dioctadec-11-enoyl, n-C18:1) ⇌ Cardiolipin (tetraoctadec-11-enoyl, n-C18:1) + Glycerol  (periplasm)
   Genes: k141_35_36 or k141_86_101

89. Cardiolipin hydrolase (periplasm, n-C18:1)
   Cardiolipin (tetraoctadec-11-enoyl, n-C18:1) + H2O → H+ + 1,2-dioctadec-11-enoyl-sn-glycerol 3-phosphate + Phosphatidylglycerol (dioctadec-11-enoyl, n-C18:1)  (periplasm)

90. Phosphatidate phosphatase (periplasmic, n-C18:1)
   H2O + 1,2-dioctadec-11-enoyl-sn-glycerol 3-phosphate → 1,2-Diacyl-sn-glycerol (dioctadec-11-enoyl, n-C18:1) + Phosphate  (periplasm)

91. Phospholipase A1 (phosphatidylglycerol, n-C18:1) (periplasm)
   H2O + Phosphatidylglycerol (dioctadec-11-enoyl, n-C18:1) → 2-Acyl-sn-glycero-3-phosphoglycerol (n-C18:1) + H+ + Octadecenoate (n-C18:1)  (periplasm)

92. Phosphatidylglycerol phosphate phosphatase (periplasm, n-C14:0)
   H2O + Phosphatidylglycerophosphate (ditetradecanoyl, n-C14:0) → Phosphatidylglycerol (ditetradecanoyl, n-C14:0) + Phosphate  (periplasm)
   Genes: k141_25_170

93. Phosphatidylglycerol phosphate phosphatase (periplasm, n-C14:1)
   H2O + Phosphatidylglycerophosphate (ditetradec-7-enoyl, n-C14:1) → Phosphatidylglycerol (ditetradec-7-enoyl, n-C14:1) + Phosphate  (periplasm)
   Genes: k141_25_170

94. Phosphatidylglycerol phosphate phosphatase (periplasm, n-C16:0), EC 3.1.3.27
   H2O + Phosphatidylglycerophosphate (dihexadecanoyl, n-C16:0) → Phosphatidylglycerol (dihexadecanoyl, n-C16:0) + Phosphate  (periplasm)
   Genes: k141_25_170

95. Phosphatidylglycerol phosphate phosphatase (periplasm, n-C16:1), EC 3.1.3.27
   H2O + Phosphatidylglycerophosphate (dihexadec-9-enoyl, n-C16:1) → Phosphatidylglycerol (dihexadec-9-enoyl, n-C16:1) + Phosphate  (periplasm)
   Genes: k141_25_170

96. Phosphatidylglycerol phosphate phosphatase (periplasm, n-C18:0), EC 3.1.3.27
   H2O + Phosphatidylglycerophosphate (dioctadecanoyl, n-C18:0) → Phosphatidylglycerol (dioctadecanoyl, n-C18:0) + Phosphate  (periplasm)
   Genes: k141_25_170

97. Phosphatidylglycerol phosphate phosphatase (periplasm, n-C18:1), EC 3.1.3.27
   H2O + Phosphatidylglycerophosphate (dioctadec-11-enoyl, n-C18:1) → Phosphatidylglycerol (dioctadec-11-enoyl, n-C18:1) + Phosphate  (periplasm)
   Genes: k141_25_170

98. Phospholipase A1 (phosphatidylethanolamine, n-C12:0) (periplasm)
   H2O + Phosphatidylethanolamine (didodecanoyl, n-C12:0) → 2-Acyl-sn-glycero-3-phosphoethanolamine (n-C12:0) + Dodecanoate (n-C12:0) + H+  (periplasm)

99. Phospholipase A1 (phosphatidylethanolamine, n-C14:0) (periplasm)
   H2O + Phosphatidylethanolamine (ditetradecanoyl, n-C14:0) → 2-Acyl-sn-glycero-3-phosphoethanolamine (n-C14:0) + H+ + Tetradecanoate (n-C14:0)  (periplasm)

100. Phospholipase A1 (phosphatidylethanolamine, n-C14:1) (periplasm)
   H2O + Phosphatidylethanolamine (ditetradec-7-enoyl, n-C14:1) → 2-Acyl-sn-glycero-3-phosphoethanolamine (n-C14:1) + H+ + Tetradecenoate (n-C14:1)  (periplasm)

101. Phospholipase A1 (phosphatidylethanolamine, n-C16:1) (periplasm)
   H2O + Phosphatidylethanolamine (dihexadec-9enoyl, n-C16:1) → 2-Acyl-sn-glycero-3-phosphoethanolamine (n-C16:1) + H+ + Hexadecenoate (n-C16:1)  (periplasm)

102. Phospholipase A1 (phosphatidylethanolamine, n-C18:0) (periplasm), EC 3.1.1.32
   H2O + Phosphatidylethanolamine (dioctadecanoyl, n-C18:0) → 2-Acyl-sn-glycero-3-phosphoethanolamine (n-C18:0) + H+ + Octadecanoate (n-C18:0)  (periplasm)

103. Phospholipase A1  phosphatidylethanolamine  n C181   periplasm
   H2O + Phosphatidylethanolamine (dioctadec-11-enoyl, n-C18:1) → 2-Acyl-sn-glycero-3-phosphoethanolamine (n-C18:1) + H+ + Vaccenic acid  (periplasm)

104. Phospholipase A2 (phosphatidylethanolamine, n-C12:0) (periplasm)
   H2O + Phosphatidylethanolamine (didodecanoyl, n-C12:0) → 1-Acyl-sn-glycero-3-phosphoethanolamine (n-C12:0) + Dodecanoate (n-C12:0) + H+  (periplasm)

105. Lysophospholipase L1 (2-acylglycerophosphoethanolamine, n-C12:0) (periplasm)
   1-Acyl-sn-glycero-3-phosphoethanolamine (n-C12:0) + H2O → Dodecanoate (n-C12:0) + Sn-Glycero-3-phosphoethanolamine + H+  (periplasm)